A KEGG organism pathway
Organism: Proteus mirabilis HI4320 (Prokaryotes > Bacteria > Enterobacteria > Proteus)
Projected from a reference pathway through KEGG orthologs, so not all of it need apply to this organism.

[Reactions]
* L-Selenocysteine => L-Alanine + Hydrogen selenide. L-Selenocysteine + Reduced acceptor <=> Hydrogen selenide + L-Alanine + Acceptor (R03599, EC 4.4.1.16). Catalysed by cysteine desulfurase / selenocysteine lyase: sufS (PMI1412).
* Hydrogen selenide => Selenophosphoric acid. ATP + Hydrogen selenide + H2O <=> AMP + Selenophosphoric acid + Orthophosphate (R03595, EC 2.7.9.3). Catalysed by selenide, water dikinase: selD (PMI1497).
* L-Seryl-tRNA(Sec) + Selenophosphoric acid => L-Selenocysteinyl-tRNA(Sec). L-Seryl-tRNA(Sec) + Selenophosphoric acid <=> L-Selenocysteinyl-tRNA(Sec) + Orthophosphate (R08219, EC 2.9.1.1). Catalysed by L-seryl-tRNA(Ser) seleniumtransferase: selA (PMI3106).
* Selenate => Adenylyl selenate. ATP + Selenate <=> Diphosphate + Adenylyl selenate (R04929, EC 2.7.7.4). Catalysed by sulfate adenylyltransferase subunit 1: cysN (PMI2245); sulfate adenylyltransferase subunit 2: cysD (PMI2246).
* L-Selenocysteine => L-Selenocystathionine. O-Phosphorylhomoserine + L-Selenocysteine <=> L-Selenocystathionine + Orthophosphate (R04944, EC 2.5.1.48). Catalysed by cystathionine gamma-synthase: metB (PMI3223).
* L-Selenocystathionine => Selenohomocysteine. L-Selenocystathionine + H2O <=> Selenohomocysteine + Ammonia + Pyruvate (R04941, EC 4.4.1.13). Catalysed by cysteine-S-conjugate beta-lyase: metC (PMI0028), metC (PMI0626); cysteine-S-conjugate beta-lyase: PMI1275.
* Selenohomocysteine => L-Selenomethionine. Selenohomocysteine + 5-Methyltetrahydropteroyltri-L-glutamate <=> L-Selenomethionine + Tetrahydropteroyltri-L-glutamate (R09365, EC 2.1.1.13, 2.1.1.14). Catalysed by 5-methyltetrahydrofolate--homocysteine methyltransferase: metH (PMI2758); 5-methyltetrahydropteroyltriglutamate--homocysteine methyltransferase: metE (PMI3529).
* L-Selenomethionine => Methaneselenol. L-Selenomethionine + H2O <=> Methaneselenol + Ammonia + 2-Oxobutanoate (R04770, EC 4.4.1.11). Catalysed by methionine-gamma-lyase: PMI1248, mdeA (PMI2254).
* L-Selenomethionine => Selenomethionyl-tRNA(Met). ATP + L-Selenomethionine + tRNA(Met) <=> AMP + Diphosphate + Selenomethionyl-tRNA(Met) (R04773, EC 6.1.1.10). Catalysed by methionyl-tRNA synthetase: metG (PMI0646).
* L-Selenocysteine => L-Selenocystathionine. O-Succinyl-L-homoserine + L-Selenocysteine <=> L-Selenocystathionine + Succinate (R04946, EC 2.5.1.48). Catalysed by cystathionine gamma-synthase: metB.
* Selenite => Hydrogen selenide. Hydrogen selenide + 3 NADP+ + 3 H2O <=> Selenite + 3 NADPH + 5 H+ (R03596, EC 1.8.1.9). Catalysed by thioredoxin reductase (NADPH): trxB (PMI0695).
* Methylselenic acid => Methaneselenol. 2 NADPH + 2 H+ + Methylselenic acid <=> 2 NADP+ + 2 H2O + Methaneselenol (R09372, EC 1.8.1.9). Catalysed by thioredoxin reductase (NADPH): trxB.

This pathway is Selenocompound metabolism - Proteus mirabilis HI4320.
KEGG pathway pmr00450
Class: Metabolism > Metabolism of other amino acids
